iAI563 (jopark/moorella_yarrowia): Citrate Cycle (TCA)
Organism: an organism or community that the file does not name
11 reactions and 22 genes.

- H2O + trans-Butenedioic-acid ⇌ 2-Hydroxybutanedioic-acid in the cytoplasm. fumarase (EC 4.2.1.2), encoded by Moth_2282 and Moth_2283.
- Nicotinamideadeninedinucleotide + 2-Hydroxybutanedioic-acid ⇌ H+ + Nicotinamideadeninedinucleotide-reduced + keto-Oxaloacetate in the cytoplasm. Malate dehydrogenase (EC 1.1.1.37), encoded by Moth_1826.
- Nicotinamideadeninedinucleotide + 1-Hydroxypropane-1,2,3-tricarboxylic-acid ⇌ Nicotinamideadeninedinucleotide-reduced + Carbon-dioxide + alpha-Ketoglutaric-acid in the cytoplasm. isocitrate dehydrogenase (NAD) (EC 1.1.1.41), encoded by Moth_0993.
- CoenzymeA + alpha-Ketoglutaric-acid + Oxidized-ferredoxin ⇌ Succinyl-coenzyme A + 2 H+ + Carbon-dioxide + Reduced-ferredoxin in the cytoplasm. 2-oxoglutarate synthase (rev) (EC 1.2.7.3), encoded by (Moth_1983 and Moth_1984 and Moth_1985 and Moth_1986) or (Moth_0033 and Moth_0034 and Moth_0035 and Moth_0036) or (Moth_0376 and Moth_0377 and Moth_0378 and Moth_0379).
- Adenosine-5'-triphosphate + CoenzymeA + Ethylenesuccinic-acid ⇌ Succinyl-coenzyme A + Orthophosphoric-acid + Adenosine-5'-diphosphate in the cytoplasm. Succinyl-CoA synthetase (EC 6.2.1.5), encoded by Moth_0397 and Moth_0399.
- H2O + Acetyl-coenzyme A + keto-Oxaloacetate → CoenzymeA + H+ + 2-Hydroxytricarballylic-acid in the cytoplasm. Citrate (Si) synthase (EC 4.1.3.7), encoded by Moth_1122.
- 2-Hydroxytricarballylic-acid → keto-Oxaloacetate + Acetate in the cytoplasm. Citrate lyase (EC 4.1.3.6), encoded by Moth_0400.
- 2-Hydroxytricarballylic-acid ⇌ H2O + cis-Aconitic-acid in the cytoplasm. aconitase (half-reaction A, Citrate hydro-lyase) (EC 4.2.1.3), encoded by Moth_1882.
- H2O + cis-Aconitic-acid ⇌ 1-Hydroxypropane-1,2,3-tricarboxylic-acid in the cytoplasm. aconitase (half-reaction B, Isocitrate hydro-lyase) (EC 4.2.1.3), encoded by Moth_1882.
- Nicotinamideadeninedinucleotidephosphate + 2-Hydroxybutanedioic-acid → Nicotinamideadeninedinucleotidephosphate-reduced + Pyroracemic-acid + Carbon-dioxide in the cytoplasm. malic enzyme (NADP) (EC 1.1.1.38), encoded by Moth_0401.
- Nicotinamideadeninedinucleotide + 2-Hydroxybutanedioic-acid → Nicotinamideadeninedinucleotide-reduced + Pyroracemic-acid + Carbon-dioxide in the cytoplasm. malic enzyme (NAD) (EC 1.1.1.38), encoded by Moth_0401.

Genes: Moth_0400, Moth_1122, Moth_1882, Moth_0993, Moth_1983, Moth_1984, Moth_1985, Moth_1986, Moth_0033, Moth_0034, Moth_0035, Moth_0036, Moth_0376, Moth_0377, Moth_0378, Moth_0379, Moth_0397, Moth_0399, Moth_2282, Moth_2283, Moth_1826, Moth_0401